peptidoglycan recycling I in an organism or community that the file does not name
Subsystem of filtered-Reactions.tbl (DriesClose/Validation-PaRMMoSaHN), a genome-scale metabolic model of an organism or community that the file does not name. It holds 5 reactions and 4 genes.

1. UTP:N-acetyl-alpha-D-glucosamine-1-phosphate uridylyltransferase (rxn00293_c0), EC 2.7.7.23
   UTP + N-Acetyl-D-glucosamine1-phosphate <-> PPi + UDP-N-acetylglucosamine  (cytosol)

2. Phosphoenolpyruvate:UDP-N-acetyl-D-glucosamine 1-carboxyvinyl-transferase (rxn00461_c0), EC 2.5.1.7
   Phosphoenolpyruvate + UDP-N-acetylglucosamine -> Phosphate + UDP-N-acetylglucosamine enolpyruvate  (cytosol)
   Genes: NOEMGP_05075 or NOEMGP_15405

3. UDP-N-acetylmuramate:NADP+ oxidoreductase (rxn02284_c0), EC 1.3.1.98, 1.1.1.158
   H+ + NADH + UDP-N-acetylglucosamine enolpyruvate -> NAD + UDP-MurNAc  (cytosol)
   Genes: NOEMGP_18610

4. UDP-N-acetylmuramate:NADP+ oxidoreductase (rxn02285_c0), EC 1.3.1.98, 1.1.1.158
   H+ + NADPH + UDP-N-acetylglucosamine enolpyruvate -> NADP + UDP-MurNAc  (cytosol)
   Genes: NOEMGP_18610

5. D-Glucosamine 1-phosphate 1,6-phosphomutase (rxn01485_c0), EC 5.4.2.10
   D-Glucosamine1-phosphate <-> D-Glucosamine phosphate  (cytosol)
   Genes: NOEMGP_10765